Pathway: Nucleotide metabolism - Claveliimonas bilis
KEGG pathway cbil01232
Organism: Claveliimonas bilis (Prokaryotes > Bacteria > Clostridia > Claveliimonas)
Derived from the reference map by orthology, which does not show that the pathway is active here.
Class: Pathway map

## Guanine ribonucleotide biosynthesis, IMP => GDP,GTP (module M00050, partly present)
Step 1: IMP => Xanthosine 5'-phosphate. IMP + NAD+ + H2O <=> Xanthosine 5'-phosphate + NADH + H+ (R01130, EC 1.1.1.205). Catalysed by IMP dehydrogenase: guaB (EUBC25_23380).
Step 2: Xanthosine 5'-phosphate => GMP. ATP + Xanthosine 5'-phosphate + Ammonia <=> AMP + Diphosphate + GMP (R01230, EC 6.3.5.2). Catalysed by GMP synthase (glutamine-hydrolysing): guaA (EUBC25_10230). Alternatively: ATP + Xanthosine 5'-phosphate + L-Glutamine + H2O <=> AMP + Diphosphate + GMP + L-Glutamate (R01231, EC 6.3.5.2). Catalysed by GMP synthase (glutamine-hydrolysing): guaA.
Step 3: GMP <=> GDP. ATP + GMP <=> ADP + GDP (R00332, EC 2.7.4.8). Catalysed by guanylate kinase: gmk (EUBC25_00980).
Step 4: GDP <=> GTP. Reaction R00330. No gene is listed for this step.

## Deoxyribonucleotide biosynthesis, ADP/GDP/CDP/UDP => dATP/dGTP/dCTP/dUTP (module M00053, partly present)
Step 1: ADP => dADP. dADP + Thioredoxin disulfide + H2O <=> Thioredoxin + ADP (R02017, EC 1.17.4.1). Catalysed by ribonucleoside-diphosphate reductase alpha chain: EUBC25_22340; ribonucleoside-diphosphate reductase beta chain: EUBC25_22360.
Step 2: dADP <=> dATP. Reaction R01137. No gene is listed for this step.
Step 3: New starting compound: GDP => dGDP. dGDP + Thioredoxin disulfide + H2O <=> GDP + Thioredoxin (R02019, EC 1.17.4.1). Catalysed by ribonucleoside-diphosphate reductase alpha chain: EUBC25_22340; ribonucleoside-diphosphate reductase beta chain: EUBC25_22360.
Step 4: dGDP <=> dGTP. Reaction R01857. No gene is listed for this step.
Step 5: New starting compound: CDP => dCDP. dCDP + Thioredoxin disulfide + H2O <=> Thioredoxin + CDP (R02024, EC 1.17.4.1). Catalysed by ribonucleoside-diphosphate reductase alpha chain: EUBC25_22340; ribonucleoside-diphosphate reductase beta chain: EUBC25_22360.
Step 6: dCDP <=> dCTP. Reaction R02326. No gene is listed for this step.
Step 7: New starting compound: UDP <=> dUDP. dUDP + Thioredoxin disulfide + H2O <=> Thioredoxin + UDP (R02018, EC 1.17.4.1). Catalysed by ribonucleoside-diphosphate reductase alpha chain: EUBC25_22340; ribonucleoside-diphosphate reductase beta chain: EUBC25_22360.
Step 8: dUDP <=> dUTP. Reaction R02331. No gene is listed for this step.

## Adenine ribonucleotide degradation, AMP => Urate (module M00958, partly present)
Step 1: AMP => IMP. Reaction R00181. No gene is listed for this step.
Step 2: IMP => Inosine. IMP + H2O <=> Inosine + Orthophosphate (R01126, EC 3.1.3.5). Catalysed by 5'/3'-nucleotidase: EUBC25_10740.
Step 3: From the substrate of step 1: AMP => Adenosine. AMP + H2O <=> Adenosine + Orthophosphate (R00183, EC 3.1.3.5). Catalysed by 5'/3'-nucleotidase: EUBC25_10740.
Step 4: Adenosine => Inosine. Adenosine + H2O <=> Inosine + Ammonia (R01560, EC 3.5.4.4). Catalysed by adenosine deaminase: add (EUBC25_17900); purine-nucleoside/S-methyl-5'-thioadenosine phosphorylase / adenosine deaminase: EUBC25_01340.
Step 5: Inosine <=> Hypoxanthine. Inosine + Orthophosphate <=> Hypoxanthine + alpha-D-Ribose 1-phosphate (R01863, EC 2.4.2.1). Catalysed by purine-nucleoside phosphorylase: deoD (EUBC25_17910); purine-nucleoside/S-methyl-5'-thioadenosine phosphorylase / adenosine deaminase: EUBC25_01340.
Step 6: Hypoxanthine => Xanthine. Reaction R01768 or R01769. No gene is listed for this step.
Step 7: Xanthine => Urate. Reaction R02103 or R02107. No gene is listed for this step.

## Adenine ribonucleotide biosynthesis, IMP => ADP,ATP (module M00049, partly present)
Step 1: IMP => N6-(1,2-Dicarboxyethyl)-AMP. GTP + IMP + L-Aspartate <=> GDP + Orthophosphate + N6-(1,2-Dicarboxyethyl)-AMP (R01135, EC 6.3.4.4). Catalysed by adenylosuccinate synthase: purA (EUBC25_02350).
Step 2: N6-(1,2-Dicarboxyethyl)-AMP => AMP. N6-(1,2-Dicarboxyethyl)-AMP <=> Fumarate + AMP (R01083, EC 4.3.2.2). Catalysed by adenylosuccinate lyase: EUBC25_02120.
Step 3: AMP <=> ADP. ATP + AMP <=> 2 ADP (R00127, EC 2.7.4.3). Catalysed by adenylate kinase: adk (EUBC25_08660).
Step 4: ADP <=> ATP. Reaction R00331. No gene is listed for this step.

## Pyrimidine ribonucleotide biosynthesis, UMP => UDP/UTP,CDP/CTP (module M00052, partly present)
Step 1: UMP <=> UDP. ATP + UMP <=> ADP + UDP (R00158, EC 2.7.4.22). Catalysed by uridylate kinase: pyrH (EUBC25_25570).
Step 2: UDP <=> UTP. Reaction R00156. No gene is listed for this step.
Step 3: UTP => CTP. ATP + UTP + Ammonia <=> ADP + Orthophosphate + CTP (R00571, EC 6.3.4.2). Catalysed by CTP synthase: pyrG (EUBC25_21980). Alternatively: ATP + UTP + L-Glutamine + H2O <=> ADP + Orthophosphate + CTP + L-Glutamate (R00573, EC 6.3.4.2). Catalysed by CTP synthase: pyrG.
Step 4: CTP <=> CDP. Reaction R00570. No gene is listed for this step.

## Pyrimidine deoxyribonucleotide biosynthesis, UDP => dTTP (module M00938, partly present)
Step 1: UDP <=> dUDP. Reaction R02018 (EUBC25_22340, EUBC25_22360), as in step 7 of module M00053.
Step 2: dUDP <=> dUTP. Reaction R02331. No gene is listed for this step.
Step 3: dUTP => dUMP. dUTP + H2O <=> dUMP + Diphosphate (R02100, EC 3.6.1.23). Catalysed by dUTP diphosphatase: dut (EUBC25_24760).
Step 4: dUMP => dTMP. dUMP + 5,10-Methylenetetrahydrofolate <=> Dihydrofolate + dTMP (R02101, EC 2.1.1.45). Catalysed by thymidylate synthase: thyA1 (EUBC25_03000).
Step 5: dTMP => dTDP. Reaction R02094. No gene is listed for this step.
Step 6: dTDP <=> dTTP. Reaction R02093. No gene is listed for this step.

## Guanine ribonucleotide degradation, GMP => Urate (module M00959, partly present)
Step 1: GMP => Guanosine. GMP + H2O <=> Guanosine + Orthophosphate (R01227, EC 3.1.3.5). Catalysed by 5'/3'-nucleotidase: EUBC25_10740.
Step 2: Guanosine <=> Guanine. Guanosine + Orthophosphate <=> Guanine + alpha-D-Ribose 1-phosphate (R02147, EC 2.4.2.1). Catalysed by purine-nucleoside phosphorylase: deoD; purine-nucleoside/S-methyl-5'-thioadenosine phosphorylase / adenosine deaminase: EUBC25_01340.
Step 3: Guanine => Xanthine. Reaction R01676. No gene is listed for this step.
Step 4: Xanthine => Urate. Reaction R02103 or R02107. No gene is listed for this step.

## Further reactions
- Adenine <=> AMP. AMP + Diphosphate <=> Adenine + 5-Phospho-alpha-D-ribose 1-diphosphate (R00190, EC 2.4.2.7). Catalysed by adenine phosphoribosyltransferase: apt (EUBC25_03160).
- Hypoxanthine => IMP. IMP + Diphosphate <=> Hypoxanthine + 5-Phospho-alpha-D-ribose 1-diphosphate (R01132, EC 2.4.2.8). Catalysed by hypoxanthine phosphoribosyltransferase: hpt (EUBC25_15130).
- dGTP => Deoxyguanosine. dGTP + H2O <=> Deoxyguanosine + Triphosphate (R01856, EC 3.1.5.1). Catalysed by dGTPase: EUBC25_12610, EUBC25_25090.
- dGMP => Deoxyguanosine. dGMP + H2O <=> Deoxyguanosine + Orthophosphate (R01968, EC 3.1.3.5). Catalysed by 5'/3'-nucleotidase: EUBC25_10740.
- Deoxyguanosine <=> Guanine. Deoxyguanosine + Orthophosphate <=> Guanine + 2-Deoxy-D-ribose 1-phosphate (R01969, EC 2.4.2.1). Catalysed by purine-nucleoside phosphorylase: deoD.
- Guanine => GMP. GMP + Diphosphate <=> Guanine + 5-Phospho-alpha-D-ribose 1-diphosphate (R01229, EC 2.4.2.22, 2.4.2.8). Catalysed by hypoxanthine phosphoribosyltransferase: hpt; xanthine phosphoribosyltransferase: xpt (EUBC25_07970).
- dGMP <=> dGDP. ATP + dGMP <=> ADP + dGDP (R02090, EC 2.7.4.8). Catalysed by guanylate kinase: gmk.
- Uracil => UMP. UMP + Diphosphate <=> Uracil + 5-Phospho-alpha-D-ribose 1-diphosphate (R00966, EC 2.4.2.9). Catalysed by uracil phosphoribosyltransferase: EUBC25_13300.
- UMP => Uridine. UMP + H2O <=> Uridine + Orthophosphate (R00963, EC 3.1.3.5). Catalysed by 5'/3'-nucleotidase: EUBC25_10740.
- Uridine => UMP. ATP + Uridine <=> ADP + UMP (R00964, EC 2.7.1.48). Catalysed by uridine kinase: EUBC25_25140.
- Uridine => UMP. GTP + Uridine <=> GDP + UMP (R00968, EC 2.7.1.48). Catalysed by uridine kinase: EUBC25_25140.
- Uridine <=> Uracil. Uridine + Orthophosphate <=> Uracil + alpha-D-Ribose 1-phosphate (R01876, EC 2.4.2.2). Catalysed by pyrimidine-nucleoside phosphorylase: pdp (EUBC25_28380).
- CMP => Cytidine. CMP + H2O <=> Cytidine + Orthophosphate (R00511, EC 3.1.3.5). Catalysed by 5'/3'-nucleotidase: EUBC25_10740.
- Cytidine => CMP. ATP + Cytidine <=> ADP + CMP (R00513, EC 2.7.1.48). Catalysed by uridine kinase: EUBC25_25140.
- CMP <=> CDP. ATP + CMP <=> ADP + CDP (R00512, EC 2.7.4.25). Catalysed by CMP/dCMP kinase: cmk (EUBC25_26820).
- Cytidine => CMP. GTP + Cytidine <=> GDP + CMP (R00517, EC 2.7.1.48). Catalysed by uridine kinase: EUBC25_25140.
- Cytidine => Uridine. Cytidine + H2O <=> Uridine + Ammonia (R01878, EC 3.5.4.5). Catalysed by cytidine deaminase: EUBC25_06250.
- Cytidine <=> Cytosine. Cytidine + Orthophosphate <=> Cytosine + alpha-D-Ribose 1-phosphate (R02296, EC 2.4.2.2). Catalysed by pyrimidine-nucleoside phosphorylase: pdp.
- dCMP => dUMP. dCMP + H2O <=> dUMP + Ammonia (R01663, EC 3.5.4.12). Catalysed by dCMP deaminase: EUBC25_13290.
- dUMP => Deoxyuridine. dUMP + H2O <=> Deoxyuridine + Orthophosphate (R02102, EC 3.1.3.5). Catalysed by 5'/3'-nucleotidase: EUBC25_10740.
- dCMP => Deoxycytidine. dCMP + H2O <=> Deoxycytidine + Orthophosphate (R01664, EC 3.1.3.5). Catalysed by 5'/3'-nucleotidase: EUBC25_10740.
- dCMP <=> dCDP. ATP + dCMP <=> ADP + dCDP (R01665, EC 2.7.4.25). Catalysed by CMP/dCMP kinase: cmk.
- Deoxycytidine => Deoxyuridine. Deoxycytidine + H2O <=> Deoxyuridine + Ammonia (R02485, EC 3.5.4.5). Catalysed by cytidine deaminase: EUBC25_06250.
- dTMP => Thymidine. dTMP + H2O <=> Thymidine + Orthophosphate (R01569, EC 3.1.3.5). Catalysed by 5'/3'-nucleotidase: EUBC25_10740.
- Thymidine <=> Thymine. Thymidine + Orthophosphate <=> Thymine + 2-Deoxy-D-ribose 1-phosphate (R01570, EC 2.4.2.2). Catalysed by pyrimidine-nucleoside phosphorylase: pdp.
- dTTP => dTMP. dTTP + H2O <=> dTMP + Diphosphate (R11323, EC 3.6.1.-). Catalysed by nucleoside triphosphate pyrophosphatase: maf (EUBC25_26620).
- Adenosine <=> Adenine. Adenosine + Orthophosphate <=> Adenine + alpha-D-Ribose 1-phosphate (R01561, EC 2.4.2.1). Catalysed by purine-nucleoside phosphorylase: deoD; purine-nucleoside/S-methyl-5'-thioadenosine phosphorylase / adenosine deaminase: EUBC25_01340.
- Xanthine => Xanthosine 5'-phosphate. Xanthosine 5'-phosphate + Diphosphate <=> Xanthine + 5-Phospho-alpha-D-ribose 1-diphosphate (R02142, EC 2.4.2.22, 2.4.2.8). Catalysed by hypoxanthine phosphoribosyltransferase: hpt; xanthine phosphoribosyltransferase: xpt.
- Xanthosine 5'-phosphate => Xanthosine. Xanthosine 5'-phosphate + H2O <=> Xanthosine + Orthophosphate (R02719, EC 3.1.3.5). Catalysed by 5'/3'-nucleotidase: EUBC25_10740.
- Xanthosine <=> Xanthine. Xanthosine + Orthophosphate <=> Xanthine + alpha-D-Ribose 1-phosphate (R02297, EC 2.4.2.1). Catalysed by purine-nucleoside phosphorylase: deoD.
- ATP => dATP. ATP + Formate <=> dATP + CO2 + H2O (R11634, EC 1.1.98.6). Catalysed by ribonucleoside-triphosphate reductase (formate): nrdD (EUBC25_08350), nrdD (EUBC25_24740).
- GTP => dGTP. GTP + Formate <=> dGTP + CO2 + H2O (R11633, EC 1.1.98.6). Catalysed by ribonucleoside-triphosphate reductase (formate): nrdD.
- UTP => UMP. UTP + H2O <=> UMP + Diphosphate (R00662, EC 3.6.1.-). Catalysed by nucleoside triphosphate pyrophosphatase: maf.
- UTP => dUTP. UTP + Formate <=> dUTP + CO2 + H2O (R11635, EC 1.1.98.6). Catalysed by ribonucleoside-triphosphate reductase (formate): nrdD.
- CTP => CMP. CTP + H2O <=> CMP + Diphosphate (R00515, EC 3.6.1.-). Catalysed by nucleoside triphosphate pyrophosphatase: maf.
- CTP => dCTP. CTP + Formate <=> dCTP + CO2 + H2O (R11636, EC 1.1.98.6). Catalysed by ribonucleoside-triphosphate reductase (formate): nrdD.
- XTP => Xanthosine 5'-phosphate. XTP + H2O <=> Xanthosine 5'-phosphate + Diphosphate (R02720, EC 3.6.1.66). Catalysed by XTP/dITP diphosphohydrolase: EUBC25_17040.
- dITP => 2'-Deoxyinosine 5'-phosphate. dITP + H2O <=> 2'-Deoxyinosine 5'-phosphate + Diphosphate (R03531, EC 3.6.1.66). Catalysed by XTP/dITP diphosphohydrolase: EUBC25_17040.
- 2'-Deoxyinosine 5'-phosphate => Deoxyinosine. 2'-Deoxyinosine 5'-phosphate + H2O <=> Deoxyinosine + Orthophosphate (R12958, EC 3.1.3.5). Catalysed by 5'/3'-nucleotidase: EUBC25_10740.
- Deoxyinosine <=> Hypoxanthine. Deoxyinosine + Orthophosphate <=> Hypoxanthine + 2-Deoxy-D-ribose 1-phosphate (R02748, EC 2.4.2.1). Catalysed by purine-nucleoside phosphorylase: deoD.
- dAMP <=> dADP. ATP + dAMP <=> ADP + dADP (R01547, EC 2.7.4.3). Catalysed by adenylate kinase: adk.
- dAMP => Deoxyadenosine. dAMP + H2O <=> Deoxyadenosine + Orthophosphate (R02088, EC 3.1.3.5). Catalysed by 5'/3'-nucleotidase: EUBC25_10740.
- Deoxyadenosine => Deoxyinosine. Deoxyadenosine + H2O <=> Deoxyinosine + Ammonia (R02556, EC 3.5.4.4). Catalysed by adenosine deaminase: add.
- Deoxyadenosine <=> Adenine. Deoxyadenosine + Orthophosphate <=> Adenine + 2-Deoxy-D-ribose 1-phosphate (R02557, EC 2.4.2.1). Catalysed by purine-nucleoside phosphorylase: deoD.
